One subsystem of M8_S152.asm1 (Gibbons-Lab/2023_cdiff_venturelli), a genome-scale metabolic model of an organism or community that the file does not name: 4 reactions and 4 genes.
The model file names no subsystems; reactions are grouped by the subsystem or pathway that their identifiers have in BiGG, VMH, KEGG or MetaCyc, so a group may be only a fragment of its pathway.

reaction | equation | compartment | EC | gene rule | PMID
GDOCBIK | Adenosyl cobinamide + GTP <-> Adenosyl cobinamide phosphate + GDP + H+ | cytosol | - | M8_S152_k141_102_62 | -
P9DH | Menaquinone 8 + Protoporphyrinogen IX -> 4 H+ + Menaquinol 8 + Protoporphyrin | cytosol | - | M8_S152_k141_128_23 | -
SAMU3 | S-Adenosyl-L-methionine + 7 H+ + Uroporphyrinogen III -> S-Adenosyl-L-homocysteine + Precorrin-1 | cytosol | - | M8_S152_k141_102_42 or M8_S152_k141_102_44 | -
ALMPC | S-Adenosyl-L-methionine + Precorrin-1 -> S-Adenosyl-L-homocysteine + Dihydrosirohydrochlorin + 8 H+ | cytosol | - | M8_S152_k141_102_44 | -

Genes: M8_S152_k141_102_44, M8_S152_k141_102_62, M8_S152_k141_128_23, M8_S152_k141_102_42

Subsystem: Vitamin B12 and protoheme metabolism